One subsystem of AGORA 1.03 Actinomyces cardiffensis F0333, a genome-scale metabolic model of Actinomyces cardiffensis F0333: 7 reactions and 8 genes.

reaction | equation | compartment | EC | gene rule | PMID
L-fucose isomerase | L-fucose <-> L-fuculose | cytosol | 5.3.1.3 | g.32379.CDS.1088 | -
Phosphomannomutase | D-Mannose 1-phosphate <-> D-Mannose 6-phosphate | cytosol | 5.4.2.8 | g.32379.CDS.639 | -
rhamnulokinase | ATP + L-Rhamnulose -> ADP + H+ + L-Rhamnulose 1-phosphate | cytosol | 2.7.1.5 | g.32379.CDS.1046 | -
xylose isomerase | D-glucose <-> D-Fructose | cytosol | 5.3.1.5 | g.32379.CDS.830 | -
Hexokinase (D-Fructose:ATP) | ATP + D-Fructose -> ADP + D-Fructose 6-phosphate + H+ | cytosol | 2.7.1.1, 2.7.1.4 | g.32379.CDS.176 | -
Ketohexokinase | ATP + D-Fructose -> ADP + D-Fructose 1-phosphate + H+ | cytosol | 2.7.1.3 | g.32379.CDS.99 or g.32379.CDS.162 | -
D-Fructose 1-Phosphate D-Glyceraldehyde-3-Phosphate-Lyase | D-Fructose 1-phosphate <-> Dihydroxyacetone phosphate + D-Glyceraldehyde | cytosol | 4.1.2.13 | g.32379.CDS.727 | -

Subsystem: Fructose and mannose metabolism